One subsystem of model_iCHO2291 (LewisLabUCSD/iCHO3K), a genome-scale metabolic model of an organism or community that the file does not name: 27 reactions and 23 genes.

1. ADPglucose diphosphatase, EC 3.6.1.21
   H2O + ADP alpha-D-glucoside(2-) => 2 H+ + AMP(2-) + D-Glucose 1-phosphate  (cytosol)
   Genes: 100772118

2. Glucose-1,6-bisphosphate synthase, EC 2.7.1.106
   3-Phospho-D-glyceroyl phosphate + D-Glucose 1-phosphate => H+ + 3-Phospho-D-glycerate + D-Glucose 1,6-bisphosphate  (cytosol)
   Genes: 100767063

3. alpha-amylase, extracellular (strch1 -> strch2), EC 3.2.1.1
   8 H2O + starch, structure 1 (1,6-{7[1,4-Glc], 4[1,4-Glc]}) => 8 D-glucose + starch, structure 2 (1,6-{2[1,4-Glc], [1,4-Glc]})  (extracellular space)
   Genes: (100766318) or (100767001)

4. oligo-1,6-glucosidase (strch2 ->strch3), extracellular, EC 3.2.1.10
   H2O + starch, structure 2 (1,6-{2[1,4-Glc], [1,4-Glc]}) => D-glucose + Maltose  (extracellular space)
   Genes: 100773620

5. alpha-glucosidase, extracellular, EC 3.2.1.20
   H2O + Maltose => 2 D-glucose  (extracellular space)
   Genes: (100769016) or (100769303)

6. alpha-amylase, extracellular (glygn2 -> glygn4), EC 3.2.1.1
   8 H2O + glycogen, structure 2 (glycogenin-1,6-{7[1,4-Glc], 4[1,4-Glc]}) => 8 D-glucose + glycogen, structure 4 (glycogenin-1,6-{2[1,4-Glc], [1,4-Glc]})  (extracellular space)
   Genes: (100766318) or (100767001)

7. oligo-1,6-glucosidase (glygn4 -> glygn5), extracellular, EC 3.2.1.10
   H2O + glycogen, structure 4 (glycogenin-1,6-{2[1,4-Glc], [1,4-Glc]}) => D-glucose + glycogen, structure 5 (glycogenin-2[1,4-Glc])  (extracellular space)
   Genes: 100773620

8. glucoamylase, extracellular (glygn5 -> malt), EC 3.2.1.3
   H2O + glycogen, structure 5 (glycogenin-2[1,4-Glc]) => Maltose + Tyr-194 of apo-glycogenin protein (primer for glycogen synthesis)  (extracellular space)
   Genes: 100769016

9. Maltodextrin glucosidase (maltotriose), EC 3.2.1.20
   H2O + maltotriose => D-glucose + Maltose  (cytosol)
   Genes: 100770033

10. alpha-glucosidase, EC 3.2.1.20
   H2O + Maltose => 2 D-glucose  (cytosol)
   Genes: 100770033

11. Maltodextrin glucosidase (maltotriose), extracellular, EC 3.2.1.20
   H2O + maltotriose => D-glucose + Maltose  (extracellular space)
   Genes: 100769016

12. Maltodextrin glucosidase (maltotriose), lysosome, EC 3.2.1.20
   H2O + maltotriose => D-glucose + Maltose  (lysosome)
   Genes: 100755105

13. alpha-glucosidase, lysosomal, EC 3.2.1.20
   H2O + Maltose => 2 D-glucose  (lysosome)
   Genes: 100755105

14. UDPglucose pyrophosphohydrolase (extracellular), EC 3.6.1.45
   H2O + UDPglucose => 2 H+ + D-Glucose 1-phosphate + UMP(2-)  (extracellular space)
   Genes: 100750518 or 100751104

15. D-Galactosyl-N-acetyl-D-galactosaminyl-(N-acetylneuraminyl)-D- galactosyl-D-glucosylceramide galactohydrolase, EC 3.2.1.23
   H2O + GM1-pool <=> D-Galactose + GM2-pool  (extracellular space)

16. alpha,alpha-trehalase, EC 3.2.1.28
   H2O + Trehalose => 2 D-glucose  (cytosol)
   Genes: 100759542

17. alpha,alpha-trehalase, EC 3.2.1.28
   H2O + Trehalose => 2 D-glucose  (extracellular space)
   Genes: 100759542

18. UDPglucose 6-dehydrogenase, EC 1.1.1.22
   H2O + 2 NAD(1-) + UDPglucose => 3 H+ + 2 NADH(2-) + UDP-alpha-D-glucuronate(3-)  (cytosol)
   Genes: 100767827

19. UDPglucose pyrophosphohydrolase, EC 3.6.1.45
   H2O + UDPglucose => 2 H+ + D-Glucose 1-phosphate + UMP(2-)  (cytosol)
   Genes: (100750518) or (100751104) or (100755955) or (100770798)

20. glycogenin self-glucosylation, EC 2.4.1.186
   8 UDPglucose + Tyr-194 of apo-glycogenin protein (primer for glycogen synthesis) => 8 H+ + 8 UDP + primed glycogenin (glycogenin-8[1,4-Glc])  (cytosol)
   Genes: 100751671 and (100769788 or 100770628)

21. glycogen synthase (ggn -> glygn1), EC 2.4.1.11
   3 UDPglucose + primed glycogenin (glycogenin-8[1,4-Glc]) => 3 H+ + 3 UDP + glycogen, structure 1 (glycogenin-11[1,4-Glc])  (cytosol)
   Genes: (100751671 and 100770628) or (100751671 and 100769788)

22. 1,4-alpha-glucan branching enzyme (glygn1 -> glygn2), EC 2.4.1.18
   glycogen, structure 1 (glycogenin-11[1,4-Glc]) => glycogen, structure 2 (glycogenin-1,6-{7[1,4-Glc], 4[1,4-Glc]})  (cytosol)
   Genes: 100772279

23. glycogen phosphorylase (glygn2 -> dxtrn), EC 2.4.1.1
   3 phosphate + glycogen, structure 2 (glycogenin-1,6-{7[1,4-Glc], 4[1,4-Glc]}) => 3 D-Glucose 1-phosphate + phosphorylase-limit dextrin (glycogenin-1,6{4[1,4-Glc], 4[1,4-Glc]})  (cytosol)
   Genes: (100753288) or (100769186) or (100757350)

24. glycogen debranching enzyme, EC 3.2.1.33
   H2O + phosphorylase-limit dextrin (glycogenin-1,6{4[1,4-Glc], 4[1,4-Glc]}) => D-glucose + glycogen, structure 3 (glycogenin-7[1,4-Glc])  (cytosol)
   Genes: 100772306

25. glycogen phosphorylase (amyls -> glc-D), EC 2.4.1.1
   7 phosphate + glycogen, structure 3 (glycogenin-7[1,4-Glc]) => 7 D-Glucose 1-phosphate + Tyr-194 of apo-glycogenin protein (primer for glycogen synthesis)  (cytosol)
   Genes: (100753288) or (100769186) or (100757350)

26. amylo-1,6-glucosidase, 4-alpha-glucanotransferase, EC 2.4.1.25
   phosphorylase-limit dextrin (glycogenin-1,6{4[1,4-Glc], 4[1,4-Glc]}) => Glycogenin-G7G1  (cytosol)
   Genes: 100772306

27. amylo-1,6-glucosidase, 4-alpha-glucanotransferase EC:3.2.1.33
   H2O + Glycogenin-G7G1 => D-glucose + glycogen, structure 3 (glycogenin-7[1,4-Glc])  (cytosol)
   Genes: 100772306

Subsystem: STARCH AND SUCROSE METABOLISM